Cardiolipin Biosynthesis CL(16:0/18:2(9Z,11Z)/19:0/i-22:0) (SMP0206394)

Organism: Homo sapiens
Category: Metabolic

Description:
Cardiolipin (CL) is an important component of the inner mitochondrial membrane where it constitutes about 20% of the total lipid composition. It is essential for the optimal function of numerous enzymes that are involved in mitochondrial energy metabolism (Wikipedia). Cardiolipin biosynthesis occurs mainly in the mitochondria, but there also exists an alternative synthesis route for CDP-diacylglycerol that takes place in the endoplasmic reticulum. This second route may supplement this pathway. All membrane-localized enzymes are coloured dark green in the image. First, dihydroxyacetone phosphate (or glycerone phosphate) from glycolysis is used by the cytosolic enzyme glycerol-3-phosphate dehydrogenase [NAD(+)] to synthesize sn-glycerol 3-phosphate. Second, the mitochondrial outer membrane enzyme glycerol-3-phosphate acyltransferase esterifies an acyl-group to the sn-1 position of sn-glycerol 3-phosphate to form 1-acyl-sn-glycerol 3-phosphate (lysophosphatidic acid or LPA). Third, the enzyme 1-acyl-sn-glycerol-3-phosphate acyltransferase converts LPA into phosphatidic acid (PA or 1,2-diacyl-sn-glycerol 3-phosphate) by esterifying an acyl-group to the sn-2 position of the glycerol backbone. PA is then transferred to the inner mitochondrial membrane to continue cardiolipin synthesis. Fourth, magnesium-dependent phosphatidate cytidylyltransferase catalyzes the conversion of PA into CDP-diacylglycerol. Fifth, CDP-diacylglycerol--glycerol-3-phosphate 3-phosphatidyltransferase synthesizes phosphatidylglycerophosphate (PGP). Sixth, phosphatidylglycerophosphatase and protein-tyrosine phosphatase dephosphorylates PGP to form phosphatidylglycerol (PG). Last, cardiolipin synthase catalyzes the synthesis of cardiolipin by transferring a phosphatidyl group from a second CDP-diacylglycerol to PG. It requires a divalent metal cation cofactor.

References:
PMID 16678169, PMID 21173190, PMID 22409430, PMID 16460752, PMID 24549054, PMID 7772607, PMID 14702039, PMID 17974005